One subsystem of AGORA2 Escherichia coli P0299483 2, a genome-scale metabolic model of Escherichia coli P0299483 2, version 2.01: 33 reactions and 44 genes.

- Water + Salicin 6-phosphate -> 2-(Hydroxymethyl)phenol + D-Glucose 6-phosphate in the cytosol. 6-phospho-beta-glucosidase (EC 3.2.1.86), encoded by ECP02994832_RS13885 or ECP02994832_RS06495 or ECP02994832_RS02610. MetaNetX MNXR68225.
- D-Glucose 6-phosphate <-> beta-D-glucose 6-phosphate in the cytosol. alpha-D-Glucose 6-phosphate ketol-isomerase (EC 5.3.1.9), encoded by ECP02994832_RS01155. MetaNetX MNXR69084.
- beta-D-glucose 6-phosphate <-> D-Fructose 6-phosphate in the cytosol. beta-D-Glucose 6-phosphate ketol-isomerase (EC 5.3.1.9), encoded by ECP02994832_RS01155. MetaNetX MNXR82946.
- ATP + D-Fructose 6-phosphate -> ADP + D-Fructose 1,6-bisphosphate + proton in the cytosol. Phosphofructokinase (EC 2.7.1.11), encoded by 1125649.3.2186_23.peg or 1125649.3.4624_22.peg. MetaNetX MNXR102507.
- D-Fructose 1,6-bisphosphate <-> Dihydroxyacetone phosphate + Glyceraldehyde 3-phosphate in the cytosol. Fructose-Bisphosphate Aldolase (EC 4.1.2.13), encoded by 1125649.3.2639_4.peg or 1125649.3.3629_5.peg. Rhea 14732; KEGG R01068; MetaNetX MNXR99459.
- Dihydroxyacetone phosphate <-> Glyceraldehyde 3-phosphate in the cytosol. Triose-Phosphate Isomerase (EC 5.3.1.1), encoded by 1125649.3.4627_45.peg. KEGG R01015; MetaNetX MNXR104918.
- Glyceraldehyde 3-phosphate + Nicotinamide adenine dinucleotide + hydrogenphosphate <-> 3-Phospho-D-glyceroyl phosphate + proton + Nicotinamide adenine dinucleotide - reduced in the cytosol. Glyceraldehyde-3-Phosphate Dehydrogenase (EC 1.2.1.12, 1.2.1.59), encoded by 1125649.3.1908_11.peg. Rhea 10303; KEGG R01061; MetaNetX MNXR100040.
- 3-Phospho-D-glyceroyl phosphate + Water -> 3-Phospho-D-glycerate + proton + hydrogenphosphate in the cytosol. Acylphosphatase (EC 3.6.1.7), encoded by ECP02994832_RS16405. KEGG R01515; MetaNetX MNXR95410.
- 3-Phospho-D-glycerate + ATP <-> 3-Phospho-D-glyceroyl phosphate + ADP in the cytosol. Phosphoglycerate Kinase (EC 2.7.2.3), encoded by 1125649.3.3630_30.peg. Rhea 14804; KEGG R01512; MetaNetX MNXR102538.
- D-Glycerate 2-phosphate <-> 3-Phospho-D-glycerate in the cytosol. Phosphoglycerate Mutase (EC 5.4.2.1, 5.4.2.11, 5.4.2.12), encoded by 1125649.3.3021_33.peg or 1125649.3.420_33.peg. Rhea 15904; KEGG R01518; MetaNetX MNXR102547.
- D-Fructose 1,6-bisphosphate + Water -> D-Fructose 6-phosphate + hydrogenphosphate in the cytosol. Fructose-Bisphosphatase (EC 3.1.3.11), encoded by 1125649.3.253_8.peg or 1125649.3.3639_10.peg or 1125649.3.4633_10.peg. MetaNetX MNXR99465.
- D-Glucose 6-phosphate <-> D-Fructose 6-phosphate in the cytosol. Glucose-6-Phosphate Isomerase (EC 5.3.1.9), encoded by 1125649.3.4731_27.peg. MetaNetX MNXR102535.
- beta D-Glucose 1-phosphate <-> beta-D-glucose 6-phosphate in the cytosol. phosphoglucomutase (EC 5.4.2.2), encoded by ECP02994832_RS14755. MetaNetX MNXR6562.
- D-Glucose 1-phosphate <-> D-Glucose 6-phosphate in the cytosol. Phosphoglucomutase (EC 5.4.2.2, 5.4.2.5, 5.4.2.8), encoded by ECP02994832_RS18105. KEGG R08639; MetaNetX MNXR102548.
- Water + Salicin 6-phosphate -> 2-(Hydroxymethyl)phenol + beta-D-glucose 6-phosphate in the cytosol. Salicin 6 phosphate glucohydrolase (EC 3.2.1.86), encoded by ECP02994832_RS07470 or (ECP02994832_RS06495 or ECP02994832_RS13885 or ECP02994832_RS02610). MetaNetX MNXR54928.
- Arbutin 6-phosphate + Water -> D-Glucose 6-phosphate + Hydroquinone in the cytosol. Arbutin 6-phosphate glucohydrolase (EC 3.2.1.86), encoded by ECP02994832_RS02610 or ECP02994832_RS13885 or ECP02994832_RS06495. MetaNetX MNXR80352.
- Arbutin 6-phosphate + Water -> beta-D-glucose 6-phosphate + Hydroquinone in the cytosol. Arbutin 6-phosphate glucohydrolase (EC 3.2.1.86), encoded by ECP02994832_RS07470 or (ECP02994832_RS06495 or ECP02994832_RS13885 or ECP02994832_RS02610). MetaNetX MNXR79708.
- Acetate + ATP + Coenzyme A -> Acetyl-CoA + AMP + Diphosphate in the cytosol. Acetyl Coenzyme A Synthetase (EC 6.2.1.1), encoded by ECP02994832_RS00930. Rhea 23179; KEGG R00235; MetaNetX MNXR95413.
- S-Acetyldihydrolipoamide + Coenzyme A <-> Acetyl-CoA + dihydrolipoamide in the cytosol. pyruvate dehydrogenase (dihydrolipoamide) reversible (EC 2.3.1.12), encoded by ECP02994832_RS20910. MetaNetX MNXR55828.
- dihydrolipoamide + Nicotinamide adenine dinucleotide -> proton + lipoamide + Nicotinamide adenine dinucleotide - reduced in the cytosol. pyruvate dehydrogenase (dihydrolipoamide dehydrogenase) (EC 1.8.1.4), encoded by ECP02994832_RS20905 or ECP02994832_RS20905 or (ECP02994832_RS26430 or ECP02994832_RS19915). MetaNetX MNXR55548.
- Ethanol + Nicotinamide adenine dinucleotide <-> Acetaldehyde + proton + Nicotinamide adenine dinucleotide - reduced in the cytosol. alcohol dehydrogenase (ethanol) (EC 1.1.1.1, 1.1.1.71), encoded by ECP02994832_RS19785 or ECP02994832_RS14235 or ECP02994832_RS26270 or ECP02994832_RS03270 or ECP02994832_RS01855 or ECP02994832_RS15140. Rhea 25293; KEGG R00754; MetaNetX MNXR95725.
- 6-Phospho-beta-D-glucosyl-(1,4)-D-glucose + Water -> D-Glucose 6-phosphate + D-glucose in the cytosol. 6-phospho-beta-glucosidase (EC 3.2.1.86), encoded by ECP02994832_RS02610 or ECP02994832_RS06495 or ECP02994832_RS13885. MetaNetX MNXR93692.
- beta D-glucose <-> D-glucose in the cytosol. aldose 1-epimerase (glucose), reversible (EC 5.1.3.3), encoded by ECP02994832_RS09225 or ECP02994832_RS01840. MetaNetX MNXR93728.
- ATP + D-glucose -> ADP + D-Glucose 6-phosphate + proton in the cytosol. Hexokinase (D-Glucose:ATP) (EC 2.7.1.1, 2.7.1.2), encoded by ECP02994832_RS09330. Rhea 17828; KEGG R00299; MetaNetX MNXR100612.
- D-Glycerate 2-phosphate <-> Water + Phosphoenolpyruvate in the cytosol. Enolase (EC 4.2.1.11), encoded by 1125649.3.3472_3.peg. Rhea 10167; KEGG R00658; MetaNetX MNXR97932.
- ADP + proton + Phosphoenolpyruvate -> ATP + Pyruvate in the cytosol. Pyruvate Kinase (EC 2.7.1.40), encoded by 1125649.3.2139_36.peg or 1125649.3.2355_36.peg. Rhea 18160; KEGG R00200; MetaNetX MNXR103371.
- L-lactate + Nicotinamide adenine dinucleotide <-> proton + Nicotinamide adenine dinucleotide - reduced + Pyruvate in the cytosol. L-Lactate Dehydrogenase (EC 1.1.1.27), encoded by ECP02994832_RS03180. Rhea 23447; KEGG R00703; MetaNetX MNXR101040.
- ATP + Water + Pyruvate -> AMP + 2 proton + Phosphoenolpyruvate + hydrogenphosphate in the cytosol. phosphoenolpyruvate synthase (EC 2.7.9.2), encoded by ECP02994832_RS13185. MetaNetX MNXR4414.
- ATP + D-Fructose 1-phosphate -> ADP + D-Fructose 1,6-bisphosphate + proton in the cytosol. fructose-1-phosphate kinase (EC 2.7.1.56), encoded by unknown gene and ECP02994832_RS10670. MetaNetX MNXR2301.
- D-Glucose 1-phosphate + Water -> D-glucose + hydrogenphosphate in the cytosol. Glucose-1-phosphatase, irreversible, encoded by ECP02994832_RS16245.
- ATP + D-Glucose 1-phosphate + proton -> ADP alpha-D-glucoside(2-) + Diphosphate in the cytosol. glucose-1-phosphate adenylyltransferase (EC 2.7.7.27), encoded by ECP02994832_RS04100 and unknown gene. MetaNetX MNXR33815.
- ATP + beta D-glucose -> ADP + beta-D-glucose 6-phosphate + proton in the cytosol. ATPD-glucose 6-phosphotransferase (EC 2.7.1.1), encoded by ECP02994832_RS09330. MetaNetX MNXR5673.
- ATP + D-Tagatose 6-phosphate -> ADP + proton + D-Tagatose 1,6-biphosphate in the cytosol. Phosphofructokinase (EC 2.7.1.11), encoded by (unknown gene and ECP02994832_RS10670) or ECP02994832_RS01655. MetaNetX MNXR4173.

Subsystem: Glycolysis/gluconeogenesis